S28_minglc_871_04-11-2021 (andreas-wagner-uzh/community-assembly-2022): Glycine, serine and threonine metabolism
Organism: an organism or community that the file does not name
5 reactions.
The model file names no subsystems; reactions are grouped by the subsystem or pathway that their identifiers have in BiGG, VMH, KEGG or MetaCyc, so a group may be only a fragment of its pathway.

1. Aminoacetone:oxygen oxidoreductase(deaminating)(flavin-containing) (R02529)
   H2O + O2 + aact => NH3 + H2O2 + mthgxl  (cytosol)

2. L-threonine ammonia-lyase (R00996)
   L-Threonine => NH3 + 2-Oxobutyrate  (cytosol)

3. L-Arginine:glycine amidinotransferase (R00565)
   Glycine + L-Arginine => Ornithine + Glycocyamine  (cytosol)

4. Succinyl-CoA:glycine C-succinyl-transferase(decarboxylating) (R00830)
   Glycine + Succinyl-CoA => CoA + CO2 + 5aop  (cytosol)

5. L-serine ammonia-lyase (R00220)
   L-Serine <=> NH3 + Pyruvate  (cytosol)